Transport reactions in Homo sapiens (part 21 of 21)
Subsystem of blankName (saracardoso/Metabolic_Models), a genome-scale metabolic model of Homo sapiens. It holds 4034 reactions and 586 genes.

3913. Transport of Sphingomyelin (D18:1/17:0), EC 2.3.1.13
   Sm (D18:1/17:0), Sphingomyelin [cytosol] => Sm (D18:1/17:0), Sphingomyelin [extracellular] Closed in the default model.

3914. Transport of Sphingomyelin (D18:1/17:0), Vescicular, EC 3.6.3.1
   Sm (D18:1/17:0), Sphingomyelin [extracellular] => Sm (D18:1/17:0), Sphingomyelin [cytosol]
   Evidence: PMID 11581500, 10856719 Closed in the default model.

3915. Transport of Sphingomyelin (D18:1/17:0), Active, EC 3.6.3.44
   ATP [cytosol] + H2O [cytosol] + Sm (D18:1/17:0), Sphingomyelin [cytosol] => ADP [cytosol] + H+ [cytosol] + Pi [cytosol] + Sm (D18:1/17:0), Sphingomyelin [extracellular]
   Genes: ABCB1 or ABCC1 Closed in the default model.

3916. Transport of Sphingomyelin (D18:1/18:0)
   Sm (D18:1/18:0), Sphingomyelin [cytosol] => Sm (D18:1/18:0), Sphingomyelin [extracellular] Closed in the default model.

3917. Transport of Sphingomyelin (D18:1/18:0), Vescicular
   Sm (D18:1/18:0), Sphingomyelin [extracellular] => Sm (D18:1/18:0), Sphingomyelin [cytosol]
   Evidence: PMID 11581500, 10856719 Closed in the default model.

3918. Transport of Sphingomyelin (D18:1/18:0), Active, EC 3.6.3.44
   ATP [cytosol] + H2O [cytosol] + Sm (D18:1/18:0), Sphingomyelin [cytosol] => ADP [cytosol] + H+ [cytosol] + Pi [cytosol] + Sm (D18:1/18:0), Sphingomyelin [extracellular]
   Genes: ABCB1 or ABCC1 Closed in the default model.

3919. Transport of Sphingomyelin (D18:1/18:1)
   Sm (D18:1/18:1), Sphingomyelin [cytosol] => Sm (D18:1/18:1), Sphingomyelin [extracellular] Closed in the default model.

3920. Transport of Sphingomyelin (D18:1/18:1), Vescicular
   Sm (D18:1/18:1), Sphingomyelin [extracellular] => Sm (D18:1/18:1), Sphingomyelin [cytosol]
   Evidence: PMID 11581500, 10856719 Closed in the default model.

3921. Transport of Sphingomyelin (D18:1/18:1), Active, EC 3.6.3.44
   ATP [cytosol] + H2O [cytosol] + Sm (D18:1/18:1), Sphingomyelin [cytosol] => ADP [cytosol] + H+ [cytosol] + Pi [cytosol] + Sm (D18:1/18:1), Sphingomyelin [extracellular]
   Genes: ABCB1 or ABCC1 Closed in the default model.

3922. Transport of Sphingomyelin (D18:1/20:0)
   Sm (D18:1/20:0), Sphingomyelin [cytosol] => Sm (D18:1/20:0), Sphingomyelin [extracellular] Closed in the default model.

3923. Transport of Sphingomyelin (D18:1/20:0), Vescicular
   Sm (D18:1/20:0), Sphingomyelin [extracellular] => Sm (D18:1/20:0), Sphingomyelin [cytosol]
   Evidence: PMID 11581500, 10856719 Closed in the default model.

3924. Transport of Sphingomyelin (D18:1/20:0), Active, EC 3.6.3.44
   ATP [cytosol] + H2O [cytosol] + Sm (D18:1/20:0), Sphingomyelin [cytosol] => ADP [cytosol] + H+ [cytosol] + Pi [cytosol] + Sm (D18:1/20:0), Sphingomyelin [extracellular]
   Genes: ABCB1 or ABCC1 Closed in the default model.

3925. Transport of Sphingomyelin (D18:1/20:1)
   Sm (D18:1/20:1), Sphingomyelin [cytosol] => Sm (D18:1/20:1), Sphingomyelin [extracellular] Closed in the default model.

3926. Transport of Sphingomyelin (D18:1/20:1), Vescicular
   Sm (D18:1/20:1), Sphingomyelin [extracellular] => Sm (D18:1/20:1), Sphingomyelin [cytosol]
   Evidence: PMID 11581500, 10856719 Closed in the default model.

3927. Transport of Sphingomyelin (D18:1/20:1), Active, EC 3.6.3.44
   ATP [cytosol] + H2O [cytosol] + Sm (D18:1/20:1), Sphingomyelin [cytosol] => ADP [cytosol] + H+ [cytosol] + Pi [cytosol] + Sm (D18:1/20:1), Sphingomyelin [extracellular]
   Genes: ABCB1 or ABCC1 Closed in the default model.

3928. Transport of Sphingomyelin (D18:1/21:0)
   Sm (D18:1/21:0), Sphingomyelin [cytosol] => Sm (D18:1/21:0), Sphingomyelin [extracellular] Closed in the default model.

3929. Transport of Sphingomyelin (D18:1/21:0), Vescicular
   Sm (D18:1/21:0), Sphingomyelin [extracellular] => Sm (D18:1/21:0), Sphingomyelin [cytosol]
   Evidence: PMID 11581500, 10856719 Closed in the default model.

3930. Transport of Sphingomyelin (D18:1/21:0), Active, EC 3.6.3.44
   ATP [cytosol] + H2O [cytosol] + Sm (D18:1/21:0), Sphingomyelin [cytosol] => ADP [cytosol] + H+ [cytosol] + Pi [cytosol] + Sm (D18:1/21:0), Sphingomyelin [extracellular]
   Genes: ABCB1 or ABCC1 Closed in the default model.

3931. Transport of Sphingomyelin (D18:1/22:0)
   Sm (D18:1/22:0), Sphingomyelin [cytosol] => Sm (D18:1/22:0), Sphingomyelin [extracellular] Closed in the default model.

3932. Transport of Sphingomyelin (D18:1/22:0), Vescicular Transport
   Sm (D18:1/22:0), Sphingomyelin [extracellular] => Sm (D18:1/22:0), Sphingomyelin [cytosol]
   Evidence: PMID 11581500, 10856719 Closed in the default model.

3933. Transport of Sphingomyelin (D18:1/22:0), Active Transport, EC 3.6.3.44
   ATP [cytosol] + H2O [cytosol] + Sm (D18:1/22:0), Sphingomyelin [cytosol] => ADP [cytosol] + H+ [cytosol] + Pi [cytosol] + Sm (D18:1/22:0), Sphingomyelin [extracellular]
   Genes: ABCB1 or ABCC1 Closed in the default model.

3934. Transport of Sphingomyelin (D18:1/22:1), EC 2.3.1.13
   Sm (D18:1/22:1), Sphingomyelin [cytosol] => Sm (D18:1/22:1), Sphingomyelin [extracellular] Closed in the default model.

3935. Transport of Sphingomyelin (D18:1/22:1), Vescicular
   Sm (D18:1/22:1), Sphingomyelin [extracellular] => Sm (D18:1/22:1), Sphingomyelin [cytosol]
   Evidence: PMID 11581500, 10856719 Closed in the default model.

3936. Transport of Sphingomyelin (D18:1/22:1), Active, EC 3.6.3.44
   ATP [cytosol] + H2O [cytosol] + Sm (D18:1/22:1), Sphingomyelin [cytosol] => ADP [cytosol] + H+ [cytosol] + Pi [cytosol] + Sm (D18:1/22:1), Sphingomyelin [extracellular]
   Genes: ABCB1 or ABCC1 Closed in the default model.

3937. Transport of Sphingomyelin (D18:1/23:0)
   Sm (D18:1/23:0), Sphingomyelin [cytosol] => Sm (D18:1/23:0), Sphingomyelin [extracellular] Closed in the default model.

3938. Transport of Sphingomyelin (D18:1/23:0), Vescicular
   Sm (D18:1/23:0), Sphingomyelin [extracellular] => Sm (D18:1/23:0), Sphingomyelin [cytosol]
   Evidence: PMID 11581500, 10856719 Closed in the default model.

3939. Transport of Sphingomyelin (D18:1/23:0), Active, EC 3.6.3.44
   ATP [cytosol] + H2O [cytosol] + Sm (D18:1/23:0), Sphingomyelin [cytosol] => ADP [cytosol] + H+ [cytosol] + Pi [cytosol] + Sm (D18:1/23:0), Sphingomyelin [extracellular]
   Genes: ABCB1 or ABCC1 Closed in the default model.

3940. Transport of Sphingomyelin (D18:0/24:0)
   Sm (D18:0/24:0), Sphingomyelin [cytosol] => Sm (D18:0/24:0), Sphingomyelin [extracellular] Closed in the default model.

3941. Transport of Sphingomyelin (D18:0/24:0), Vescicular Transport
   Sm (D18:0/24:0), Sphingomyelin [extracellular] => Sm (D18:0/24:0), Sphingomyelin [cytosol]
   Evidence: PMID 11581500, 10856719 Closed in the default model.

3942. Transport of Sphingomyelin (D18:0/24:0), Active Transport, EC 3.6.3.44
   ATP [cytosol] + H2O [cytosol] + Sm (D18:0/24:0), Sphingomyelin [cytosol] => ADP [cytosol] + H+ [cytosol] + Pi [cytosol] + Sm (D18:0/24:0), Sphingomyelin [extracellular]
   Genes: ABCB1 or ABCC1 Closed in the default model.

3943. Transport of Sphingomyelin (D18:0/25:0)
   Sm (D18:0/25:0), Sphingomyelin [cytosol] => Sm (D18:0/25:0), Sphingomyelin [extracellular] Closed in the default model.

3944. Transport of Sphingomyelin (D18:0/25:0), Vescicular Transport
   Sm (D18:0/25:0), Sphingomyelin [extracellular] => Sm (D18:0/25:0), Sphingomyelin [cytosol]
   Evidence: PMID 11581500, 10856719 Closed in the default model.

3945. Transport of Sphingomyelin (D18:0/25:0), Active Transport, EC 3.6.3.44
   ATP [cytosol] + H2O [cytosol] + Sm (D18:0/25:0), Sphingomyelin [cytosol] => ADP [cytosol] + H+ [cytosol] + Pi [cytosol] + Sm (D18:0/25:0), Sphingomyelin [extracellular]
   Genes: ABCB1 or ABCC1 Closed in the default model.

3946. Transport of 2-Hydroxy-Isocaproate, Extracellular, Uptake, EC 3.6.3.44
   2-Hydroxy-Isocaproate [extracellular] => 2-Hydroxy-Isocaproate [cytosol] Closed in the default model.

3947. Transport of 2-Hydroxy-Isocaproate, Extracellular, Secretion
   2-Hydroxy-Isocaproate [cytosol] => 2-Hydroxy-Isocaproate [extracellular] Closed in the default model.

3948. Facilitated Diffusion via Aquaporin into Extracellular Space, EC 3.6.3.44
   methylamine [cytosol] <=> methylamine [extracellular]
   Genes: AQP8
   Evidence: PMID 15948717

3949. Transport via Proton Antiport (Ammonium Transporter Rh Type C Or Type B) into Extracellular Space
   H+ [cytosol] + methylamine [extracellular] => H+ [extracellular] + methylamine [cytosol]
   Genes: RHBG or RHCG Closed in the default model.

3950. Uptake via Octn2 Transporter into Extracellular Space
   Na+ [extracellular] + hexadecenoylcarnitine(9) [extracellular] => hexadecenoylcarnitine(9) [cytosol] + Na+ [cytosol]
   Genes: SLC1A5 or SLC22A5
   Evidence: PMID 9685390, 11306651 Closed in the default model.

3951. Passive Diffusion into Extracellular Space
   hexadecenoylcarnitine(9) [cytosol] <=> hexadecenoylcarnitine(9) [extracellular]
   Evidence: PMID 26037250

3952. Transport As Vitamin D
   calcitriol [extracellular] => calcitriol [cytosol]
   Genes: NPC1L1 or SCARB1 or CD36

3953. Assumed Passive Diffusion into Extracellular Space
   calcitriol [cytosol] => calcitriol [extracellular] Closed in the default model.

3954. Transport of Apo B, Extracellular
   apoB100 [cytosol] => apoB100 [extracellular] Closed in the default model.

3955. Transport of Apo B, Extracellular
   apoB100 [extracellular] => apoB100 [cytosol] Closed in the default model.

3956. Transport of Apo C1, Extracellular
   apoC1 [cytosol] => apoC1 [extracellular] Closed in the default model.

3957. Transport of Apo C1, Extracellular
   apoC1 [extracellular] => apoC1 [cytosol] Closed in the default model.

3958. Transport of Apo C2, Extracellular
   apoC2 [cytosol] => apoC2 [extracellular] Closed in the default model.

3959. Transport of Apo C2, Extracellular
   apoC2 [extracellular] => apoC2 [cytosol] Closed in the default model.

3960. Transport of Apo C3, Extracellular
   apoC3 [cytosol] => apoC3 [extracellular] Closed in the default model.

3961. Transport of Apo C3, Extracellular
   apoC3 [extracellular] => apoC3 [cytosol] Closed in the default model.

3962. Transport of Apo E, Extracellular
   apoE [cytosol] => apoE [extracellular]

3963. Transport of Apo E, Extracellular
   apoE [extracellular] => apoE [cytosol] Closed in the default model.

3964. 12-Dehydrocholic acid ABC bile acid transporter
   ATP [cytosol] + H2O [cytosol] + 12-Dehydrocholic acid; 12-Oxodeoxycholic acid; 12oxo-3alpha,7alpha-Dihydroxy-5beta-cholan-24-oic acid [cytosol] => ADP [cytosol] + H+ [cytosol] + Pi [cytosol] + 12-Dehydrocholic acid; 12-Oxodeoxycholic acid; 12oxo-3alpha,7alpha-Dihydroxy-5beta-cholan-24-oic acid [extracellular]
   Genes: ABCC2 or ABCB11 or ABCC3 or ABCC4
   Evidence: PMID 25210150, 26579438, 23506869 Closed in the default model.

3965. 12-Dehydrocholic acid transport via bicarbonate countertransport
   HCO3- [cytosol] + 12-Dehydrocholic acid; 12-Oxodeoxycholic acid; 12oxo-3alpha,7alpha-Dihydroxy-5beta-cholan-24-oic acid [extracellular] => HCO3- [extracellular] + 12-Dehydrocholic acid; 12-Oxodeoxycholic acid; 12oxo-3alpha,7alpha-Dihydroxy-5beta-cholan-24-oic acid [cytosol]
   Genes: SLCO1B3 or SLCO1B1 or SLC51A or SLC51B
   Evidence: PMID 25210150, 26579438 Closed in the default model.

3966. 12-Dehydrocholic acid transport via sodium cotransport
   2 Na+ [extracellular] + 12-Dehydrocholic acid; 12-Oxodeoxycholic acid; 12oxo-3alpha,7alpha-Dihydroxy-5beta-cholan-24-oic acid [extracellular] => 2 Na+ [cytosol] + 12-Dehydrocholic acid; 12-Oxodeoxycholic acid; 12oxo-3alpha,7alpha-Dihydroxy-5beta-cholan-24-oic acid [cytosol]
   Genes: SLC10A1 or SLC10A2
   Evidence: PMID 25210150, 26579438 Closed in the default model.

3967. 3-Dehydrochenodeoxycholic acid ABC bile acid transporter
   ATP [cytosol] + H2O [cytosol] + 3-Dehydrochenodeoxychollyc acid; 7oxo-3alpha-hydroxy-5beta-cholan-24-oic acid [cytosol] => ADP [cytosol] + H+ [cytosol] + Pi [cytosol] + 3-Dehydrochenodeoxychollyc acid; 7oxo-3alpha-hydroxy-5beta-cholan-24-oic acid [extracellular]
   Genes: ABCC2 or ABCB11 or ABCC3 or ABCC4
   Evidence: PMID 25210150, 26579438, 23506869 Closed in the default model.

3968. 3-Dehydrochenodeoxycholic acid transport via bicarbonate countertransport
   HCO3- [cytosol] + 3-Dehydrochenodeoxychollyc acid; 7oxo-3alpha-hydroxy-5beta-cholan-24-oic acid [extracellular] => HCO3- [extracellular] + 3-Dehydrochenodeoxychollyc acid; 7oxo-3alpha-hydroxy-5beta-cholan-24-oic acid [cytosol]
   Genes: SLCO1B3 or SLCO1B1 or SLC51A or SLC51B
   Evidence: PMID 25210150, 26579438 Closed in the default model.

3969. 3-Dehydrochenodeoxycholic acid transport via sodium cotransport
   2 Na+ [extracellular] + 3-Dehydrochenodeoxychollyc acid; 7oxo-3alpha-hydroxy-5beta-cholan-24-oic acid [extracellular] => 2 Na+ [cytosol] + 3-Dehydrochenodeoxychollyc acid; 7oxo-3alpha-hydroxy-5beta-cholan-24-oic acid [cytosol]
   Genes: SLC10A1 or SLC10A2
   Evidence: PMID 25210150, 26579438 Closed in the default model.

3970. 3-Dehydrocholic acid  ABC bile acid transporter
   ATP [cytosol] + H2O [cytosol] + 3-Dehydrocholic acid; 3oxo-7alpha,12alpha-Dihydroxy-5beta-cholan-24-oic acid [cytosol] => ADP [cytosol] + H+ [cytosol] + Pi [cytosol] + 3-Dehydrocholic acid; 3oxo-7alpha,12alpha-Dihydroxy-5beta-cholan-24-oic acid [extracellular]
   Genes: ABCC2 or ABCB11 or ABCC3 or ABCC4
   Evidence: PMID 25210150, 26579438, 23506869 Closed in the default model.

3971. 3-Dehydrocholic acid  transport via bicarbonate countertransport
   HCO3- [cytosol] + 3-Dehydrocholic acid; 3oxo-7alpha,12alpha-Dihydroxy-5beta-cholan-24-oic acid [extracellular] => HCO3- [extracellular] + 3-Dehydrocholic acid; 3oxo-7alpha,12alpha-Dihydroxy-5beta-cholan-24-oic acid [cytosol]
   Genes: SLCO1B3 or SLCO1B1 or SLC51A or SLC51B
   Evidence: PMID 25210150, 26579438 Closed in the default model.

3972. 3-Dehydrocholic acid  transport via sodium cotransport
   2 Na+ [extracellular] + 3-Dehydrocholic acid; 3oxo-7alpha,12alpha-Dihydroxy-5beta-cholan-24-oic acid [extracellular] => 2 Na+ [cytosol] + 3-Dehydrocholic acid; 3oxo-7alpha,12alpha-Dihydroxy-5beta-cholan-24-oic acid [cytosol]
   Genes: SLC10A1 or SLC10A2
   Evidence: PMID 25210150, 26579438 Closed in the default model.

3973. 3-dehydro-deoxycholic acid ABC bile acid transporter
   ATP [cytosol] + H2O [cytosol] + 3-dehydro-Deoxycholate [cytosol] => ADP [cytosol] + H+ [cytosol] + Pi [cytosol] + 3-dehydro-Deoxycholate [extracellular]
   Genes: ABCC2 or ABCB11 or ABCC3
   Evidence: PMID 25210150, 26579438 Closed in the default model.

3974. 3-dehydro-deoxycholic acid transport via bicarbonate countertransport
   HCO3- [cytosol] + 3-dehydro-Deoxycholate [extracellular] => HCO3- [extracellular] + 3-dehydro-Deoxycholate [cytosol]
   Genes: SLCO1B3 or SLCO1B1 or SLC51A or SLC51B
   Evidence: PMID 25210150, 26579438 Closed in the default model.

3975. 3-dehydro-deoxycholic acid transport via sodium cotransport
   2 Na+ [extracellular] + 3-dehydro-Deoxycholate [extracellular] => 2 Na+ [cytosol] + 3-dehydro-Deoxycholate [cytosol]
   Genes: SLC10A1 or SLC10A2
   Evidence: PMID 25210150, 26579438 Closed in the default model.

3976. 3-dehydro-lithocholic acid ABC bile acid transporter
   ATP [cytosol] + H2O [cytosol] + 3-dehydro-Lithocholate [cytosol] => ADP [cytosol] + H+ [cytosol] + Pi [cytosol] + 3-dehydro-Lithocholate [extracellular]
   Genes: ABCC2 or ABCB11 or ABCC3
   Evidence: PMID 25210150, 26579438 Closed in the default model.

3977. 3-dehydro-lithocholic acid transport via bicarbonate countertransport
   HCO3- [cytosol] + 3-dehydro-Lithocholate [extracellular] => HCO3- [extracellular] + 3-dehydro-Lithocholate [cytosol]
   Genes: SLCO1B3 or SLCO1B1 or SLC51A or SLC51B
   Evidence: PMID 25210150, 26579438 Closed in the default model.

3978. 3-dehydro-lithocholic acid transport via sodium cotransport
   2 Na+ [extracellular] + 3-dehydro-Lithocholate [extracellular] => 2 Na+ [cytosol] + 3-dehydro-Lithocholate [cytosol]
   Genes: SLC10A1 or SLC10A2
   Evidence: PMID 25210150, 26579438 Closed in the default model.

3979. 7-Dehydrochenodeoxycholic acid ABC bile acid transporter
   ATP [cytosol] + H2O [cytosol] + 7-Dehydrochenodeoxycholic acid; 7oxo-3alpha-hydroxy-5beta-cholan-24-oic acid [cytosol] => ADP [cytosol] + H+ [cytosol] + Pi [cytosol] + 7-Dehydrochenodeoxycholic acid; 7oxo-3alpha-hydroxy-5beta-cholan-24-oic acid [extracellular]
   Genes: ABCC2 or ABCB11 or ABCC3 or ABCC4
   Evidence: PMID 25210150, 26579438, 23506869 Closed in the default model.

3980. 7-Dehydrochenodeoxycholic acid transport via bicarbonate countertransport
   HCO3- [cytosol] + 7-Dehydrochenodeoxycholic acid; 7oxo-3alpha-hydroxy-5beta-cholan-24-oic acid [extracellular] => HCO3- [extracellular] + 7-Dehydrochenodeoxycholic acid; 7oxo-3alpha-hydroxy-5beta-cholan-24-oic acid [cytosol]
   Genes: SLCO1B3 or SLCO1B1 or SLC51A or SLC51B
   Evidence: PMID 25210150, 26579438 Closed in the default model.

3981. 7-Dehydrochenodeoxycholic acid transport via sodium cotransport
   2 Na+ [extracellular] + 7-Dehydrochenodeoxycholic acid; 7oxo-3alpha-hydroxy-5beta-cholan-24-oic acid [extracellular] => 2 Na+ [cytosol] + 7-Dehydrochenodeoxycholic acid; 7oxo-3alpha-hydroxy-5beta-cholan-24-oic acid [cytosol]
   Genes: SLC10A1 or SLC10A2
   Evidence: PMID 25210150, 26579438 Closed in the default model.

3982. 7-Dehydrocholic acid ABC bile acid transporter
   ATP [cytosol] + H2O [cytosol] + 7-Dehydrocholic acid; 7-Oxodeoxycholic acid; 7oxo-3alpha,12alpha-Dihydroxy-5beta-cholan-24-oic acid [cytosol] => ADP [cytosol] + H+ [cytosol] + Pi [cytosol] + 7-Dehydrocholic acid; 7-Oxodeoxycholic acid; 7oxo-3alpha,12alpha-Dihydroxy-5beta-cholan-24-oic acid [extracellular]
   Genes: ABCC2 or ABCB11 or ABCC3 or ABCC4
   Evidence: PMID 25210150, 26579438, 23506869 Closed in the default model.

3983. 7-Dehydrocholic acid transport via bicarbonate countertransport
   HCO3- [cytosol] + 7-Dehydrocholic acid; 7-Oxodeoxycholic acid; 7oxo-3alpha,12alpha-Dihydroxy-5beta-cholan-24-oic acid [extracellular] => HCO3- [extracellular] + 7-Dehydrocholic acid; 7-Oxodeoxycholic acid; 7oxo-3alpha,12alpha-Dihydroxy-5beta-cholan-24-oic acid [cytosol]
   Genes: SLCO1B3 or SLCO1B1 or SLC51A or SLC51B
   Evidence: PMID 25210150, 26579438 Closed in the default model.

3984. 7-Dehydrocholic acid transport via sodium cotransport
   2 Na+ [extracellular] + 7-Dehydrocholic acid; 7-Oxodeoxycholic acid; 7oxo-3alpha,12alpha-Dihydroxy-5beta-cholan-24-oic acid [extracellular] => 2 Na+ [cytosol] + 7-Dehydrocholic acid; 7-Oxodeoxycholic acid; 7oxo-3alpha,12alpha-Dihydroxy-5beta-cholan-24-oic acid [cytosol]
   Genes: SLC10A1 or SLC10A2
   Evidence: PMID 25210150, 26579438 Closed in the default model.

3985. Cholic acid 3-sulfate ABC bile acid transporter
   ATP [cytosol] + H2O [cytosol] + Cholic acid 3-sulfate [cytosol] => ADP [cytosol] + H+ [cytosol] + Pi [cytosol] + Cholic acid 3-sulfate [extracellular]
   Genes: ABCC2 or ABCC3 or ABCG2 or ABCC4
   Evidence: PMID 19131563, 25210150 Closed in the default model.

3986. Cholic acid 3-sulfate transport via bicarbonate countertransport
   HCO3- [cytosol] + Cholic acid 3-sulfate [extracellular] => HCO3- [extracellular] + Cholic acid 3-sulfate [cytosol]
   Genes: SLCO1B3 or SLCO1B1
   Evidence: PMID 19131563 Closed in the default model.

3987. Coprostanol ABC bile acid transporter
   ATP [cytosol] + H2O [cytosol] + Coprostanol [cytosol] => ADP [cytosol] + H+ [cytosol] + Pi [cytosol] + Coprostanol [extracellular]
   Genes: ABCC2 or ABCB11 or ABCC3 or ABCC4
   Evidence: PMID 25210150, 26579438, 23506869 Closed in the default model.

3988. Coprostanol transport via bicarbonate countertransport
   HCO3- [cytosol] + Coprostanol [extracellular] => HCO3- [extracellular] + Coprostanol [cytosol]
   Genes: SLCO1B3 or SLCO1B1 or SLC51A or SLC51B
   Evidence: PMID 25210150, 26579438 Closed in the default model.

3989. Coprostanol transport via sodium cotransport
   2 Na+ [extracellular] + Coprostanol [extracellular] => 2 Na+ [cytosol] + Coprostanol [cytosol]
   Genes: SLC10A1 or SLC10A2
   Evidence: PMID 25210150, 26579438 Closed in the default model.

3990. Deoxycholic acid 3-sulfate ABC bile acid transporter
   ATP [cytosol] + H2O [cytosol] + Deoxycholic acid 3-sulfate [cytosol] => ADP [cytosol] + H+ [cytosol] + Pi [cytosol] + Deoxycholic acid 3-sulfate [extracellular]
   Genes: ABCC2 or ABCC3 or ABCG2 or ABCC4
   Evidence: PMID 19131563, 25210150 Closed in the default model.

3991. Deoxycholic acid 3-sulfate transport via bicarbonate countertransport
   HCO3- [cytosol] + Deoxycholic acid 3-sulfate [extracellular] => HCO3- [extracellular] + Deoxycholic acid 3-sulfate [cytosol]
   Genes: SLCO1B3 or SLCO1B1
   Evidence: PMID 19131563 Closed in the default model.

3992. Glycocholic acid 3-sulfate ABC bile acid transporter
   ATP [cytosol] + H2O [cytosol] + Glycocholic acid 3-sulfate [cytosol] => ADP [cytosol] + H+ [cytosol] + Pi [cytosol] + Glycocholic acid 3-sulfate [extracellular]
   Genes: ABCC2 or ABCC3 or ABCG2 or ABCC4
   Evidence: PMID 19131563, 25210150 Closed in the default model.

3993. Glycocholic acid 3-sulfate transport via bicarbonate countertransport
   HCO3- [cytosol] + Glycocholic acid 3-sulfate [extracellular] => HCO3- [extracellular] + Glycocholic acid 3-sulfate [cytosol]
   Genes: SLCO1B3 or SLCO1B1
   Evidence: PMID 19131563 Closed in the default model.

3994. Glycochenodeoxycholic acid 3-sulfate ABC bile acid transporter
   ATP [cytosol] + H2O [cytosol] + Glycochenodeoxycholic acid 3-sulfate [cytosol] => ADP [cytosol] + H+ [cytosol] + Pi [cytosol] + Glycochenodeoxycholic acid 3-sulfate [extracellular]
   Genes: ABCC2 or ABCC3 or ABCG2 or ABCC4
   Evidence: PMID 19131563, 25210150 Closed in the default model.

3995. Glycochenodeoxycholic acid 3-sulfate via bicarbonate countertransport
   HCO3- [cytosol] + Glycochenodeoxycholic acid 3-sulfate [extracellular] => HCO3- [extracellular] + Glycochenodeoxycholic acid 3-sulfate [cytosol]
   Genes: SLCO1B3 or SLCO1B1
   Evidence: PMID 19131563 Closed in the default model.

3996. Glycodeoxycholic acid 3-sulfate ABC bile acid transporter
   ATP [cytosol] + H2O [cytosol] + Glycodeoxycholic acid 3-sulfate [cytosol] => ADP [cytosol] + H+ [cytosol] + Pi [cytosol] + Glycodeoxycholic acid 3-sulfate [extracellular]
   Genes: ABCC2 or ABCC3 or ABCG2 or ABCC4
   Evidence: PMID 19131563, 25210150 Closed in the default model.

3997. Glycodeoxycholic acid 3-sulfate via bicarbonate countertransport
   HCO3- [cytosol] + Glycodeoxycholic acid 3-sulfate [extracellular] => HCO3- [extracellular] + Glycodeoxycholic acid 3-sulfate [cytosol]
   Genes: SLCO1B3 or SLCO1B1
   Evidence: PMID 19131563 Closed in the default model.

3998. Glycoursodeoxycholic acid 3-sulfate ABC bile acid transporter
   ATP [cytosol] + H2O [cytosol] + Glycoursodeoxycholic acid 3-sulfate [cytosol] => ADP [cytosol] + H+ [cytosol] + Pi [cytosol] + Glycoursodeoxycholic acid 3-sulfate [extracellular]
   Genes: ABCC2 or ABCC3 or ABCG2 or ABCC4
   Evidence: PMID 19131563, 25210150 Closed in the default model.

3999. Glycoursodeoxycholic acid 3-sulfate via bicarbonate countertransport
   HCO3- [cytosol] + Glycoursodeoxycholic acid 3-sulfate [extracellular] => HCO3- [extracellular] + Glycoursodeoxycholic acid 3-sulfate [cytosol]
   Genes: SLCO1B3 or SLCO1B1
   Evidence: PMID 19131563 Closed in the default model.

4000. hyocholic acid ABC bile acid transporter
   ATP [cytosol] + H2O [cytosol] + Hyocholic acid; gamma-Muricholate [cytosol] => ADP [cytosol] + H+ [cytosol] + Pi [cytosol] + Hyocholic acid; gamma-Muricholate [extracellular]
   Genes: ABCC2 or ABCB11 or ABCC3
   Evidence: PMID 25210150, 26579438 Closed in the default model.

4001. hyocholic acid transport via bicarbonate countertransport
   HCO3- [cytosol] + Hyocholic acid; gamma-Muricholate [extracellular] => HCO3- [extracellular] + Hyocholic acid; gamma-Muricholate [cytosol]
   Genes: SLCO1B3 or SLCO1B1 or SLC51A or SLC51B
   Evidence: PMID 25210150, 26579438 Closed in the default model.

4002. Bile salt transport (hyocholic acid)
   Hyocholic acid; gamma-Muricholate [cytosol] => Hyocholic acid; gamma-Muricholate [endoplasmic reticulum]
   Evidence: PMID 15975683 Closed in the default model.

4003. hyocholic acid transport via sodium cotransport
   2 Na+ [extracellular] + Hyocholic acid; gamma-Muricholate [extracellular] => 2 Na+ [cytosol] + Hyocholic acid; gamma-Muricholate [cytosol]
   Genes: SLC10A1 or SLC10A2
   Evidence: PMID 25210150, 26579438 Closed in the default model.

4004. Isochenodeoxycholic acid ABC bile acid transporter
   ATP [cytosol] + H2O [cytosol] + Isochenodeoxycholic acid; 3beta,7alpha-Dihydroxy-5beta-cholanic acid [cytosol] => ADP [cytosol] + H+ [cytosol] + Pi [cytosol] + Isochenodeoxycholic acid; 3beta,7alpha-Dihydroxy-5beta-cholanic acid [extracellular]
   Genes: ABCC2 or ABCB11 or ABCC3 or ABCC4
   Evidence: PMID 25210150, 26579438, 23506869 Closed in the default model.

4005. Isochenodeoxycholic acid transport via bicarbonate countertransport
   HCO3- [cytosol] + Isochenodeoxycholic acid; 3beta,7alpha-Dihydroxy-5beta-cholanic acid [extracellular] => HCO3- [extracellular] + Isochenodeoxycholic acid; 3beta,7alpha-Dihydroxy-5beta-cholanic acid [cytosol]
   Genes: SLCO1B3 or SLCO1B1 or SLC51A or SLC51B
   Evidence: PMID 25210150, 26579438 Closed in the default model.

4006. Isochenodeoxycholic acid transport via sodium cotransport
   2 Na+ [extracellular] + Isochenodeoxycholic acid; 3beta,7alpha-Dihydroxy-5beta-cholanic acid [extracellular] => 2 Na+ [cytosol] + Isochenodeoxycholic acid; 3beta,7alpha-Dihydroxy-5beta-cholanic acid [cytosol]
   Genes: SLC10A1 or SLC10A2
   Evidence: PMID 25210150, 26579438 Closed in the default model.

4007. Isocholic acid ABC bile acid transporter
   ATP [cytosol] + H2O [cytosol] + Isochenodeoxycholic acid; 3beta,7alpha,12alpha-Trihydroxy-5beta-cholanic acid [cytosol] => ADP [cytosol] + H+ [cytosol] + Pi [cytosol] + Isochenodeoxycholic acid; 3beta,7alpha,12alpha-Trihydroxy-5beta-cholanic acid [extracellular]
   Genes: ABCC2 or ABCB11 or ABCC3 or ABCC4
   Evidence: PMID 25210150, 26579438, 23506869 Closed in the default model.

4008. Isocholic acid transport via bicarbonate countertransport
   HCO3- [cytosol] + Isochenodeoxycholic acid; 3beta,7alpha,12alpha-Trihydroxy-5beta-cholanic acid [extracellular] => HCO3- [extracellular] + Isochenodeoxycholic acid; 3beta,7alpha,12alpha-Trihydroxy-5beta-cholanic acid [cytosol]
   Genes: SLCO1B3 or SLCO1B1 or SLC51A or SLC51B
   Evidence: PMID 25210150, 26579438 Closed in the default model.

4009. Isocholic acid transport via sodium cotransport
   2 Na+ [extracellular] + Isochenodeoxycholic acid; 3beta,7alpha,12alpha-Trihydroxy-5beta-cholanic acid [extracellular] => 2 Na+ [cytosol] + Isochenodeoxycholic acid; 3beta,7alpha,12alpha-Trihydroxy-5beta-cholanic acid [cytosol]
   Genes: SLC10A1 or SLC10A2
   Evidence: PMID 25210150, 26579438 Closed in the default model.

4010. Lithocholic acid 3-sulfate ABC bile acid transporter
   ATP [cytosol] + H2O [cytosol] + Lithocholic acid 3-sulfate [cytosol] => ADP [cytosol] + H+ [cytosol] + Pi [cytosol] + Lithocholic acid 3-sulfate [extracellular]
   Genes: ABCC2 or ABCC3 or ABCG2 or ABCC4
   Evidence: PMID 19131563, 25210150 Closed in the default model.

4011. Lithocholic acid 3-sulfate transport via bicarbonate countertransport
   HCO3- [cytosol] + Lithocholic acid 3-sulfate [extracellular] => HCO3- [extracellular] + Lithocholic acid 3-sulfate [cytosol]
   Genes: SLCO1B3 or SLCO1B1
   Evidence: PMID 19131563 Closed in the default model.

4012. Taurocholic acid 3-sulfate ABC bile acid transporter
   ATP [cytosol] + H2O [cytosol] + Taurocholic acid 3-sulfate [cytosol] => ADP [cytosol] + H+ [cytosol] + Pi [cytosol] + Taurocholic acid 3-sulfate [extracellular]
   Genes: ABCC2 or ABCC3 or ABCG2 or ABCC4
   Evidence: PMID 19131563, 25210150 Closed in the default model.

4013. Taurocholic acid 3-sulfate transport via bicarbonate countertransport
   HCO3- [cytosol] + Taurocholic acid 3-sulfate [extracellular] => HCO3- [extracellular] + Taurocholic acid 3-sulfate [cytosol]
   Genes: SLCO1B3 or SLCO1B1
   Evidence: PMID 19131563 Closed in the default model.

4014. Taurochenodeoxycholic acid 3-sulfate ABC bile acid transporter
   ATP [cytosol] + H2O [cytosol] + Taurochenodeoxycholic acid 3-sulfate [cytosol] => ADP [cytosol] + H+ [cytosol] + Pi [cytosol] + Taurochenodeoxycholic acid 3-sulfate [extracellular]
   Genes: ABCC2 or ABCC3 or ABCG2 or ABCC4
   Evidence: PMID 19131563, 25210150 Closed in the default model.

4015. Taurochenodeoxycholic acid 3-sulfate transport via bicarbonate countertransport
   HCO3- [cytosol] + Taurochenodeoxycholic acid 3-sulfate [extracellular] => HCO3- [extracellular] + Taurochenodeoxycholic acid 3-sulfate [cytosol]
   Genes: SLCO1B3 or SLCO1B1
   Evidence: PMID 19131563 Closed in the default model.

4016. Taurodeoxycholic acid 3-sulfate ABC bile acid transporter
   ATP [cytosol] + H2O [cytosol] + Taurodeoxycholic acid 3-sulfate [cytosol] => ADP [cytosol] + H+ [cytosol] + Pi [cytosol] + Taurodeoxycholic acid 3-sulfate [extracellular]
   Genes: ABCC2 or ABCC3 or ABCG2 or ABCC4
   Evidence: PMID 19131563, 25210150 Closed in the default model.

4017. Taurodeoxycholic acid 3-sulfate transport via bicarbonate countertransport
   HCO3- [cytosol] + Taurodeoxycholic acid 3-sulfate [extracellular] => HCO3- [extracellular] + Taurodeoxycholic acid 3-sulfate [cytosol]
   Genes: SLCO1B3 or SLCO1B1
   Evidence: PMID 19131563 Closed in the default model.

4018. taurohyocholic acid ABC bile acid transporter
   ATP [cytosol] + H2O [cytosol] + Taurohyocholic acid; N-(3alpha,6alpha,7alpha-Trihydroxy-5beta-cholan-24-oyl)taurine [cytosol] => ADP [cytosol] + H+ [cytosol] + Pi [cytosol] + Taurohyocholic acid; N-(3alpha,6alpha,7alpha-Trihydroxy-5beta-cholan-24-oyl)taurine [extracellular]
   Genes: ABCC2 or ABCB11 or ABCC3
   Evidence: PMID 25210150, 26579438 Closed in the default model.

4019. taurohyocholic acid transport via bicarbonate countertransport
   HCO3- [cytosol] + Taurohyocholic acid; N-(3alpha,6alpha,7alpha-Trihydroxy-5beta-cholan-24-oyl)taurine [extracellular] => HCO3- [extracellular] + Taurohyocholic acid; N-(3alpha,6alpha,7alpha-Trihydroxy-5beta-cholan-24-oyl)taurine [cytosol]
   Genes: SLCO1B3 or SLCO1B1 or SLC51A or SLC51B
   Evidence: PMID 25210150, 26579438 Closed in the default model.

4020. taurohyocholic acid transport via sodium cotransport
   2 Na+ [extracellular] + Taurohyocholic acid; N-(3alpha,6alpha,7alpha-Trihydroxy-5beta-cholan-24-oyl)taurine [extracellular] => 2 Na+ [cytosol] + Taurohyocholic acid; N-(3alpha,6alpha,7alpha-Trihydroxy-5beta-cholan-24-oyl)taurine [cytosol]
   Genes: SLC10A1 or SLC10A2
   Evidence: PMID 25210150, 26579438 Closed in the default model.

4021. Tauroursodeoxycholic acid 3-sulfate ABC bile acid transporter
   ATP [cytosol] + H2O [cytosol] + Tauroursodeoxycholic acid 3-sulfate [cytosol] => ADP [cytosol] + H+ [cytosol] + Pi [cytosol] + Tauroursodeoxycholic acid 3-sulfate [extracellular]
   Genes: ABCC2 or ABCC3 or ABCG2 or ABCC4
   Evidence: PMID 19131563, 25210150 Closed in the default model.

4022. Tauroursodeoxycholic acid 3-sulfate transport via bicarbonate countertransport
   HCO3- [cytosol] + Tauroursodeoxycholic acid 3-sulfate [extracellular] => HCO3- [extracellular] + Tauroursodeoxycholic acid 3-sulfate [cytosol]
   Genes: SLCO1B3 or SLCO1B1
   Evidence: PMID 19131563 Closed in the default model.

4023. Ursocholic acid ABC bile acid transporter
   ATP [cytosol] + H2O [cytosol] + Ursocholic acid; 3alpha,7beta,12alpha-Trihydroxy-5beta-cholan-24-oic acid; 3alpha,7beta,12alpha-Trihydroxy-5beta-cholanic acid; 7beta-Hydroxyisocholic acid; 7-Epicholic acid [cytosol] => ADP [cytosol] + H+ [cytosol] + Pi [cytosol] + Ursocholic acid; 3alpha,7beta,12alpha-Trihydroxy-5beta-cholan-24-oic acid; 3alpha,7beta,12alpha-Trihydroxy-5beta-cholanic acid; 7beta-Hydroxyisocholic acid; 7-Epicholic acid [extracellular]
   Genes: ABCC2 or ABCB11 or ABCC3 or ABCC4
   Evidence: PMID 25210150, 26579438, 23506869 Closed in the default model.

4024. Ursocholic acid transport via bicarbonate countertransport
   HCO3- [cytosol] + Ursocholic acid; 3alpha,7beta,12alpha-Trihydroxy-5beta-cholan-24-oic acid; 3alpha,7beta,12alpha-Trihydroxy-5beta-cholanic acid; 7beta-Hydroxyisocholic acid; 7-Epicholic acid [extracellular] => HCO3- [extracellular] + Ursocholic acid; 3alpha,7beta,12alpha-Trihydroxy-5beta-cholan-24-oic acid; 3alpha,7beta,12alpha-Trihydroxy-5beta-cholanic acid; 7beta-Hydroxyisocholic acid; 7-Epicholic acid [cytosol]
   Genes: SLCO1B3 or SLCO1B1 or SLC51A or SLC51B
   Evidence: PMID 25210150, 26579438 Closed in the default model.

4025. Ursocholic acid transport via sodium cotransport
   2 Na+ [extracellular] + Ursocholic acid; 3alpha,7beta,12alpha-Trihydroxy-5beta-cholan-24-oic acid; 3alpha,7beta,12alpha-Trihydroxy-5beta-cholanic acid; 7beta-Hydroxyisocholic acid; 7-Epicholic acid [extracellular] => 2 Na+ [cytosol] + Ursocholic acid; 3alpha,7beta,12alpha-Trihydroxy-5beta-cholan-24-oic acid; 3alpha,7beta,12alpha-Trihydroxy-5beta-cholanic acid; 7beta-Hydroxyisocholic acid; 7-Epicholic acid [cytosol]
   Genes: SLC10A1 or SLC10A2
   Evidence: PMID 25210150, 26579438 Closed in the default model.

4026. MAR10082
   ATP [cytosol] + H2O [cytosol] + omega-muricholic acid [cytosol] => ADP [cytosol] + H+ [cytosol] + Pi [cytosol] + omega-muricholic acid [extracellular]
   Genes: ABCB11 or ABCC3
   Evidence: PMID 17404808, 19498215

4027. MAR10118
   2 Na+ [extracellular] + omega-muricholic acid [extracellular] => 2 Na+ [cytosol] + omega-muricholic acid [cytosol]
   Genes: SLC10A1
   Evidence: PMID 17404808, 19498215

4028. MAR10103
   ATP [cytosol] + H2O [cytosol] + hyocholic acid [cytosol] => ADP [cytosol] + H+ [cytosol] + Pi [cytosol] + hyocholic acid [extracellular]
   Genes: ABCB11 or ABCC3
   Evidence: PMID 17404808, 19498215

4029. MAR10119
   2 Na+ [extracellular] + hyocholic acid [extracellular] => 2 Na+ [cytosol] + hyocholic acid [cytosol]
   Genes: SLC10A1
   Evidence: PMID 17404808, 19498215

4030. MAR10110
   ATP [cytosol] + H2O [cytosol] + dehydrocholic acid [cytosol] => ADP [cytosol] + H+ [cytosol] + Pi [cytosol] + dehydrocholic acid [extracellular]
   Genes: ABCB11 or ABCC3
   Evidence: PMID 17404808, 19498215

4031. MAR10120
   2 Na+ [extracellular] + dehydrocholic acid [extracellular] => 2 Na+ [cytosol] + dehydrocholic acid [cytosol]
   Genes: SLC10A1
   Evidence: PMID 17404808, 19498215

4032. MAR10125
   ATP [cytosol] + H2O [cytosol] + tauro-hyodeoxycholic acid [cytosol] => ADP [cytosol] + H+ [cytosol] + Pi [cytosol] + tauro-hyodeoxycholic acid [extracellular]
   Genes: ABCB11 or ABCC3
   Evidence: PMID 17404808, 19498215

4033. MAR10127
   2 Na+ [extracellular] + tauro-hyodeoxycholic acid [extracellular] => 2 Na+ [cytosol] + tauro-hyodeoxycholic acid [cytosol]
   Genes: SLC10A1
   Evidence: PMID 17404808, 19498215

Boundary reactions, extracellular, both ways: lathosterol.